One subsystem of Model Exported from COBRA Toolbox (hongzhonglu/yeast_GEM_multi_omics_analysis), a genome-scale metabolic model of Saccharomyces cerevisiae S288C: 310 reactions and 26 genes (part 1 of 3).

1. ethanolamine kinase
   ATP + ethanolamine → ADP + H+ + O-phosphoethanolamine  (cytoplasm)
   Genes: EKI1 [YDR147W] or CKI1 [YLR133W]

2. phosphoethanolamine cytidyltransferase
   CTP + H+ + O-phosphoethanolamine → CDP-ethanolamine + diphosphate  (cytoplasm)
   Genes: ECT1 [YGR007W]

3. glycerol-3-phosphate dehydrogenase (fad)
   FAD + glycerol 3-phosphate + H+ → dihydroxyacetone phosphate + FADH2  (cytoplasm)
   Genes: GUT2 [YIL155C]
   Note: model.S(606,384) curated (PR #222)

4. glycerol-3-phosphate dehydrogenase (NAD)
   dihydroxyacetone phosphate + H+ + NADH → glycerol 3-phosphate + NAD  (cytoplasm)
   Genes: GPD1 [YDL022W] or GPD2 [YOL059W]

5. glycerophosphodiester phosphodiesterase (glycerophosphocholine)
   H2O + sn-glycero-3-phosphocholine → choline + glycerol 3-phosphate + H+  (cytoplasm)
   Genes: GDE1 [YPL110C]

6. choline kinase
   ATP + choline → ADP + choline phosphate + H+  (cytoplasm)
   Genes: CKI1 [YLR133W]

7. choline phosphate cytididyltransferase
   choline phosphate + CTP + H+ → CDP-choline + diphosphate  (cytoplasm)
   Genes: PCT1 [YGR202C]

8. acyl dhap reductase (16:0), ER membrane
   H+ + NADPH + acylglycerone phosphate (16:0) → NADP(+) + 1-acyl-sn-glycerol 3-phosphate (16:0)  (cytoplasm)
   Genes: AYR1 [YIL124W]

9. acyl dhap reductase (16:1), ER membrane
   H+ + NADPH + acylglycerone phosphate (16:1) → NADP(+) + 1-acyl-sn-glycerol 3-phosphate (16:1)  (cytoplasm)
   Genes: AYR1 [YIL124W]

10. acyl dhap reductase (18:0), ER membrane
   H+ + NADPH + acylglycerone phosphate (18:0) → NADP(+) + 1-acyl-sn-glycerol 3-phosphate (18:0)  (cytoplasm)
   Genes: AYR1 [YIL124W]

11. acyl dhap reductase (18:1), ER membrane
   H+ + NADPH + acylglycerone phosphate (18:1) → NADP(+) + 1-acyl-sn-glycerol 3-phosphate (18:1)  (cytoplasm)
   Genes: AYR1 [YIL124W]

12. acyl dhap reductase (16:0), lipid particle
   H+ + acylglycerone phosphate (16:0) + NADPH → 1-acyl-sn-glycerol 3-phosphate (16:0) + NADP(+)  (cytoplasm)
   Genes: AYR1 [YIL124W]

13. acyl dhap reductase (16:1), lipid particle
   H+ + acylglycerone phosphate (16:1) + NADPH → 1-acyl-sn-glycerol 3-phosphate (16:1) + NADP(+)  (cytoplasm)
   Genes: AYR1 [YIL124W]

14. acyl dhap reductase (18:0), lipid particle
   H+ + acylglycerone phosphate (18:0) + NADPH → 1-acyl-sn-glycerol 3-phosphate (18:0) + NADP(+)  (cytoplasm)
   Genes: AYR1 [YIL124W]

15. acyl dhap reductase (18:1), lipid particle
   H+ + acylglycerone phosphate (18:1) + NADPH → 1-acyl-sn-glycerol 3-phosphate (18:1) + NADP(+)  (cytoplasm)
   Genes: AYR1 [YIL124W]

16. CDP-diacylglycerol synthase (1-16:0, 2-16:1), mitochondrial membrane
   phosphatidate (1-16:0, 2-16:1) + CTP + H+ ⇌ diphosphate + CDP-diacylglycerol (1-16:0, 2-16:1)  (cytoplasm)
   Genes: CDS1 [YBR029C]

17. CDP-diacylglycerol synthase (1-16:0, 2-18:1), mitochondrial membrane
   CTP + H+ + phosphatidate (1-16:0, 2-18:1) ⇌ diphosphate + CDP-diacylglycerol (1-16:0, 2-18:1)  (cytoplasm)
   Genes: CDS1 [YBR029C]

18. PS decarboxylase (1-16:0, 2-16:1), mitochondrial membrane
   phosphatidyl-L-serine (1-16:0, 2-16:1) → CO2 + phosphatidylethanolamine (1-16:0, 2-16:1)  (cytoplasm)
   Genes: PSD1 [YNL169C]
   Note: model.S(1588,1156) curated (PR #222)

19. PS decarboxylase (1-16:1, 2-16:1), mitochondrial membrane
   phosphatidyl-L-serine (1-16:1, 2-16:1) → CO2 + phosphatidylethanolamine (1-16:1, 2-16:1)  (cytoplasm)
   Genes: PSD1 [YNL169C]
   Note: model.S(1588,1157) curated (PR #222)

20. PS decarboxylase (1-18:0, 2-16:1), mitochondrial membrane
   phosphatidyl-L-serine (1-18:0, 2-16:1) → CO2 + phosphatidylethanolamine (1-18:0, 2-16:1)  (cytoplasm)
   Genes: PSD1 [YNL169C]
   Note: model.S(1588,1158) curated (PR #222)

21. PS decarboxylase (1-18:1, 2-16:1), mitochondrial membrane
   phosphatidyl-L-serine (1-18:1, 2-16:1) → CO2 + phosphatidylethanolamine (1-18:1, 2-16:1)  (cytoplasm)
   Genes: PSD1 [YNL169C]
   Note: model.S(1588,1159) curated (PR #222)

22. PS decarboxylase (1-16:0, 2-18:1), mitochondrial membrane
   phosphatidyl-L-serine (1-16:0, 2-18:1) → CO2 + phosphatidylethanolamine (1-16:0, 2-18:1)  (cytoplasm)
   Genes: PSD1 [YNL169C]
   Note: model.S(1588,1160) curated (PR #222)

23. PS decarboxylase (1-16:1, 2-18:1), mitochondrial membrane
   phosphatidyl-L-serine (1-16:1, 2-18:1) → CO2 + phosphatidylethanolamine (1-16:1, 2-18:1)  (cytoplasm)
   Genes: PSD1 [YNL169C]
   Note: model.S(1588,1161) curated (PR #222)

24. PS decarboxylase (1-18:0, 2-18:1), mitochondrial membrane
   phosphatidyl-L-serine (1-18:0, 2-18:1) → CO2 + phosphatidylethanolamine (1-18:0, 2-18:1)  (cytoplasm)
   Genes: PSD1 [YNL169C]
   Note: model.S(1588,1162) curated (PR #222)

25. PS decarboxylase (1-18:1, 2-18:1), mitochondrial membrane
   phosphatidyl-L-serine (1-18:1, 2-18:1) → CO2 + phosphatidylethanolamine (1-18:1, 2-18:1)  (cytoplasm)
   Genes: PSD1 [YNL169C]
   Note: model.S(1588,1163) curated (PR #222)

26. PS decarboxylase (1-16:0, 2-16:1), Golgi membrane
   phosphatidyl-L-serine (1-16:0, 2-16:1) → CO2 + phosphatidylethanolamine (1-16:0, 2-16:1)  (cytoplasm)
   Genes: PSD2 [YGR170W]
   Note: model.S(1640,1164) curated (PR #222)

27. PS decarboxylase (1-16:1, 2-16:1), Golgi membrane
   phosphatidyl-L-serine (1-16:1, 2-16:1) → CO2 + phosphatidylethanolamine (1-16:1, 2-16:1)  (cytoplasm)
   Genes: PSD2 [YGR170W]
   Note: model.S(1640,1165) curated (PR #222)

28. PS decarboxylase (1-18:0, 2-16:1), Golgi membrane
   phosphatidyl-L-serine (1-18:0, 2-16:1) → CO2 + phosphatidylethanolamine (1-18:0, 2-16:1)  (cytoplasm)
   Genes: PSD2 [YGR170W]
   Note: model.S(1640,1166) curated (PR #222)

29. PS decarboxylase (1-18:1, 2-16:1), Golgi membrane
   phosphatidyl-L-serine (1-18:1, 2-16:1) → CO2 + phosphatidylethanolamine (1-18:1, 2-16:1)  (cytoplasm)
   Genes: PSD2 [YGR170W]
   Note: model.S(1640,1167) curated (PR #222)

30. PS decarboxylase (1-16:0, 2-18:1), Golgi membrane
   phosphatidyl-L-serine (1-16:0, 2-18:1) → CO2 + phosphatidylethanolamine (1-16:0, 2-18:1)  (cytoplasm)
   Genes: PSD2 [YGR170W]
   Note: model.S(1640,1168) curated (PR #222)

31. PS decarboxylase (1-16:1, 2-18:1), Golgi membrane
   phosphatidyl-L-serine (1-16:1, 2-18:1) → CO2 + phosphatidylethanolamine (1-16:1, 2-18:1)  (cytoplasm)
   Genes: PSD2 [YGR170W]
   Note: model.S(1640,1169) curated (PR #222)

32. PS decarboxylase (1-18:0, 2-18:1), Golgi membrane
   phosphatidyl-L-serine (1-18:0, 2-18:1) → CO2 + phosphatidylethanolamine (1-18:0, 2-18:1)  (cytoplasm)
   Genes: PSD2 [YGR170W]
   Note: model.S(1640,1170) curated (PR #222)

33. PS decarboxylase (1-18:1, 2-18:1), Golgi membrane
   phosphatidyl-L-serine (1-18:1, 2-18:1) → CO2 + phosphatidylethanolamine (1-18:1, 2-18:1)  (cytoplasm)
   Genes: PSD2 [YGR170W]
   Note: model.S(1640,1171) curated (PR #222)

34. PS decarboxylase (1-16:0, 2-16:1), vacuolar membrane
   phosphatidyl-L-serine (1-16:0, 2-16:1) → CO2 + phosphatidylethanolamine (1-16:0, 2-16:1)  (cytoplasm)
   Genes: PSD2 [YGR170W]
   Note: model.S(1658,1172) curated (PR #222)

35. PS decarboxylase (1-16:1, 2-16:1), vacuolar membrane
   phosphatidyl-L-serine (1-16:1, 2-16:1) → CO2 + phosphatidylethanolamine (1-16:1, 2-16:1)  (cytoplasm)
   Genes: PSD2 [YGR170W]
   Note: model.S(1658,1173) curated (PR #222)

36. PS decarboxylase (1-18:0, 2-16:1), vacuolar membrane
   phosphatidyl-L-serine (1-18:0, 2-16:1) → CO2 + phosphatidylethanolamine (1-18:0, 2-16:1)  (cytoplasm)
   Genes: PSD2 [YGR170W]
   Note: model.S(1658,1174) curated (PR #222)

37. PS decarboxylase (1-18:1, 2-16:1), vacuolar membrane
   phosphatidyl-L-serine (1-18:1, 2-16:1) → CO2 + phosphatidylethanolamine (1-18:1, 2-16:1)  (cytoplasm)
   Genes: PSD2 [YGR170W]
   Note: model.S(1658,1175) curated (PR #222)

38. PS decarboxylase (1-16:0, 2-18:1), vacuolar membrane
   phosphatidyl-L-serine (1-16:0, 2-18:1) → CO2 + phosphatidylethanolamine (1-16:0, 2-18:1)  (cytoplasm)
   Genes: PSD2 [YGR170W]
   Note: model.S(1658,1176) curated (PR #222)

39. PS decarboxylase (1-16:1, 2-18:1), vacuolar membrane
   phosphatidyl-L-serine (1-16:1, 2-18:1) → CO2 + phosphatidylethanolamine (1-16:1, 2-18:1)  (cytoplasm)
   Genes: PSD2 [YGR170W]
   Note: model.S(1658,1177) curated (PR #222)

40. PS decarboxylase (1-18:0, 2-18:1), vacuolar membrane
   phosphatidyl-L-serine (1-18:0, 2-18:1) → CO2 + phosphatidylethanolamine (1-18:0, 2-18:1)  (cytoplasm)
   Genes: PSD2 [YGR170W]
   Note: model.S(1658,1178) curated (PR #222)

41. PS decarboxylase (1-18:1, 2-18:1), vacuolar membrane
   phosphatidyl-L-serine (1-18:1, 2-18:1) → CO2 + phosphatidylethanolamine (1-18:1, 2-18:1)  (cytoplasm)
   Genes: PSD2 [YGR170W]
   Note: model.S(1658,1179) curated (PR #222)

42. PE methyltransferase (1-16:0, 2-16:1), ER membrane
   phosphatidylethanolamine (1-16:0, 2-16:1) + S-adenosyl-L-methionine → H+ + S-adenosyl-L-homocysteine + phosphatidyl-N-methylethanolamine (1-16:0, 2-16:1)  (cytoplasm)
   Genes: CHO2 [YGR157W] or OPI3 [YJR073C]

43. phosphatidyl-N-methylethanolamine methyltransferase (1-16:0, 2-16:1), ER membrane
   S-adenosyl-L-methionine + phosphatidyl-N-methylethanolamine (1-16:0, 2-16:1) → H+ + S-adenosyl-L-homocysteine + phosphatidyl-N,N-dimethylethanolamine (1-16:0, 2-16:1)  (cytoplasm)
   Genes: OPI3 [YJR073C]

44. phosphatidyl-N,N-dimethylethanolamine methyltransferase (1-16:0, 2-16:1), ER membrane
   S-adenosyl-L-methionine + phosphatidyl-N,N-dimethylethanolamine (1-16:0, 2-16:1) → H+ + S-adenosyl-L-homocysteine + phosphatidylcholine (1-16:0, 2-16:1)  (cytoplasm)
   Genes: OPI3 [YJR073C]

45. PE methyltransferase (1-16:1, 2-16:1), ER membrane
   S-adenosyl-L-methionine + phosphatidylethanolamine (1-16:1, 2-16:1) → H+ + S-adenosyl-L-homocysteine + phosphatidyl-N-methylethanolamine (1-16:1, 2-16:1)  (cytoplasm)
   Genes: CHO2 [YGR157W] or OPI3 [YJR073C]

46. phosphatidyl-N-methylethanolamine methyltransferase (1-16:1, 2-16:1), ER membrane
   S-adenosyl-L-methionine + phosphatidyl-N-methylethanolamine (1-16:1, 2-16:1) → H+ + S-adenosyl-L-homocysteine + phosphatidyl-N,N-dimethylethanolamine (1-16:1, 2-16:1)  (cytoplasm)
   Genes: OPI3 [YJR073C]

47. phosphatidyl-N,N-dimethylethanolamine methyltransferase (1-16:1, 2-16:1), ER membrane
   S-adenosyl-L-methionine + phosphatidyl-N,N-dimethylethanolamine (1-16:1, 2-16:1) → H+ + S-adenosyl-L-homocysteine + phosphatidylcholine (1-16:1, 2-16:1)  (cytoplasm)
   Genes: OPI3 [YJR073C]

48. PE methyltransferase (1-18:0, 2-16:1), ER membrane
   S-adenosyl-L-methionine + phosphatidylethanolamine (1-18:0, 2-16:1) → H+ + S-adenosyl-L-homocysteine + phosphatidyl-N-methylethanolamine (1-18:0, 2-16:1)  (cytoplasm)
   Genes: CHO2 [YGR157W] or OPI3 [YJR073C]

49. phosphatidyl-N-methylethanolamine methyltransferase (1-18:0, 2-16:1), ER membrane
   S-adenosyl-L-methionine + phosphatidyl-N-methylethanolamine (1-18:0, 2-16:1) → H+ + S-adenosyl-L-homocysteine + phosphatidyl-N,N-dimethylethanolamine (1-18:0, 2-16:1)  (cytoplasm)
   Genes: OPI3 [YJR073C]

50. phosphatidyl-N,N-dimethylethanolamine methyltransferase (1-18:0, 2-16:1), ER membrane
   S-adenosyl-L-methionine + phosphatidyl-N,N-dimethylethanolamine (1-18:0, 2-16:1) → H+ + S-adenosyl-L-homocysteine + phosphatidylcholine (1-18:0, 2-16:1)  (cytoplasm)
   Genes: OPI3 [YJR073C]

51. PE methyltransferase (1-18:1, 2-16:1), ER membrane
   S-adenosyl-L-methionine + phosphatidylethanolamine (1-18:1, 2-16:1) → H+ + S-adenosyl-L-homocysteine + phosphatidyl-N-methylethanolamine (1-18:1, 2-16:1)  (cytoplasm)
   Genes: CHO2 [YGR157W] or OPI3 [YJR073C]

52. phosphatidyl-N-methylethanolamine methyltransferase (1-18:1, 2-16:1), ER membrane
   S-adenosyl-L-methionine + phosphatidyl-N-methylethanolamine (1-18:1, 2-16:1) → H+ + S-adenosyl-L-homocysteine + phosphatidyl-N,N-dimethylethanolamine (1-18:1, 2-16:1)  (cytoplasm)
   Genes: OPI3 [YJR073C]

53. phosphatidyl-N,N-dimethylethanolamine methyltransferase (1-18:1, 2-16:1), ER membrane
   S-adenosyl-L-methionine + phosphatidyl-N,N-dimethylethanolamine (1-18:1, 2-16:1) → H+ + S-adenosyl-L-homocysteine + phosphatidylcholine (1-18:1, 2-16:1)  (cytoplasm)
   Genes: OPI3 [YJR073C]

54. PE methyltransferase (1-16:0, 2-18:1), ER membrane
   S-adenosyl-L-methionine + phosphatidylethanolamine (1-16:0, 2-18:1) → H+ + S-adenosyl-L-homocysteine + phosphatidyl-N-methylethanolamine (1-16:0, 2-18:1)  (cytoplasm)
   Genes: CHO2 [YGR157W] or OPI3 [YJR073C]

55. phosphatidyl-N-methylethanolamine methyltransferase (1-16:0, 2-18:1), ER membrane
   S-adenosyl-L-methionine + phosphatidyl-N-methylethanolamine (1-16:0, 2-18:1) → H+ + S-adenosyl-L-homocysteine + phosphatidyl-N,N-dimethylethanolamine (1-16:0, 2-18:1)  (cytoplasm)
   Genes: OPI3 [YJR073C]

56. phosphatidyl-N,N-dimethylethanolamine methyltransferase (1-16:0, 2-18:1), ER membrane
   S-adenosyl-L-methionine + phosphatidyl-N,N-dimethylethanolamine (1-16:0, 2-18:1) → H+ + S-adenosyl-L-homocysteine + phosphatidylcholine (1-16:0, 2-18:1)  (cytoplasm)
   Genes: OPI3 [YJR073C]

57. PE methyltransferase (1-16:1, 2-18:1), ER membrane
   S-adenosyl-L-methionine + phosphatidylethanolamine (1-16:1, 2-18:1) → H+ + S-adenosyl-L-homocysteine + phosphatidyl-N-methylethanolamine (1-16:1, 2-18:1)  (cytoplasm)
   Genes: CHO2 [YGR157W] or OPI3 [YJR073C]

58. phosphatidyl-N-methylethanolamine methyltransferase (1-16:1, 2-18:1), ER membrane
   S-adenosyl-L-methionine + phosphatidyl-N-methylethanolamine (1-16:1, 2-18:1) → H+ + S-adenosyl-L-homocysteine + phosphatidyl-N,N-dimethylethanolamine (1-16:1, 2-18:1)  (cytoplasm)
   Genes: OPI3 [YJR073C]

59. phosphatidyl-N,N-dimethylethanolamine methyltransferase (1-16:1, 2-18:1), ER membrane
   S-adenosyl-L-methionine + phosphatidyl-N,N-dimethylethanolamine (1-16:1, 2-18:1) → H+ + S-adenosyl-L-homocysteine + phosphatidylcholine (1-16:1, 2-18:1)  (cytoplasm)
   Genes: OPI3 [YJR073C]

60. PE methyltransferase (1-18:0, 2-18:1), ER membrane
   S-adenosyl-L-methionine + phosphatidylethanolamine (1-18:0, 2-18:1) → H+ + S-adenosyl-L-homocysteine + phosphatidyl-N-methylethanolamine (1-18:0, 2-18:1)  (cytoplasm)
   Genes: CHO2 [YGR157W] or OPI3 [YJR073C]

61. phosphatidyl-N-methylethanolamine methyltransferase (1-18:0, 2-18:1), ER membrane
   S-adenosyl-L-methionine + phosphatidyl-N-methylethanolamine (1-18:0, 2-18:1) → H+ + S-adenosyl-L-homocysteine + phosphatidyl-N,N-dimethylethanolamine (1-18:0, 2-18:1)  (cytoplasm)
   Genes: OPI3 [YJR073C]

62. phosphatidyl-N,N-dimethylethanolamine methyltransferase (1-18:0, 2-18:1), ER membrane
   S-adenosyl-L-methionine + phosphatidyl-N,N-dimethylethanolamine (1-18:0, 2-18:1) → H+ + S-adenosyl-L-homocysteine + phosphatidylcholine (1-18:0, 2-18:1)  (cytoplasm)
   Genes: OPI3 [YJR073C]

63. PE methyltransferase (1-18:1, 2-18:1), ER membrane
   S-adenosyl-L-methionine + phosphatidylethanolamine (1-18:1, 2-18:1) → H+ + S-adenosyl-L-homocysteine + phosphatidyl-N-methylethanolamine (1-18:1, 2-18:1)  (cytoplasm)
   Genes: CHO2 [YGR157W] or OPI3 [YJR073C]

64. phosphatidyl-N-methylethanolamine methyltransferase (1-18:1, 2-18:1), ER membrane
   S-adenosyl-L-methionine + phosphatidyl-N-methylethanolamine (1-18:1, 2-18:1) → H+ + S-adenosyl-L-homocysteine + phosphatidyl-N,N-dimethylethanolamine (1-18:1, 2-18:1)  (cytoplasm)
   Genes: OPI3 [YJR073C]

65. phosphatidyl-N,N-dimethylethanolamine methyltransferase (1-18:1, 2-18:1), ER membrane
   S-adenosyl-L-methionine + phosphatidyl-N,N-dimethylethanolamine (1-18:1, 2-18:1) → H+ + S-adenosyl-L-homocysteine + phosphatidylcholine (1-18:1, 2-18:1)  (cytoplasm)
   Genes: OPI3 [YJR073C]

66. DAG kinase (1-16:0, 2-16:1), ER membrane
   H+ + diglyceride (1-16:0, 2-16:1) + CTP → phosphatidate (1-16:0, 2-16:1) + CDP  (cytoplasm)
   Genes: DGK1 [YOR311C]
   Note: model.S(1281,1204) curated (PR #222)

67. CDP-diacylglycerol synthase (1-16:0, 2-16:1), ER membrane
   H+ + phosphatidate (1-16:0, 2-16:1) + CTP ⇌ diphosphate + CDP-diacylglycerol (1-16:0, 2-16:1)  (cytoplasm)
   Genes: CDS1 [YBR029C]

68. PS synthase (1-16:0, 2-16:1), ER membrane
   CDP-diacylglycerol (1-16:0, 2-16:1) + L-serine → 2 H+ + CMP + phosphatidyl-L-serine (1-16:0, 2-16:1)  (cytoplasm)
   Genes: CHO1 [YER026C]
   Note: model.S(1281,1138) curated (PR #222)

69. DAG kinase (1-16:1, 2-16:1), ER membrane
   H+ + diglyceride (1-16:1, 2-16:1) + CTP → phosphatidate (1-16:1, 2-16:1) + CDP  (cytoplasm)
   Genes: DGK1 [YOR311C]
   Note: model.S(1281,1205) curated (PR #222)

70. CDP-diacylglycerol synthase (1-16:1, 2-16:1), ER membrane
   H+ + phosphatidate (1-16:1, 2-16:1) + CTP ⇌ diphosphate + CDP-diacylglycerol (1-16:1, 2-16:1)  (cytoplasm)
   Genes: CDS1 [YBR029C]

71. PS synthase (1-16:1, 2-16:1), ER membrane
   CDP-diacylglycerol (1-16:1, 2-16:1) + L-serine → 2 H+ + CMP + phosphatidyl-L-serine (1-16:1, 2-16:1)  (cytoplasm)
   Genes: CHO1 [YER026C]
   Note: model.S(1281,1139) curated (PR #222)

72. DAG kinase (1-18:0, 2-16:1), ER membrane
   H+ + diglyceride (1-18:0, 2-16:1) + CTP → phosphatidate (1-18:0, 2-16:1) + CDP  (cytoplasm)
   Genes: DGK1 [YOR311C]
   Note: model.S(1281,1206) curated (PR #222)

73. CDP-diacylglycerol synthase (1-18:0, 2-16:1), ER membrane
   H+ + phosphatidate (1-18:0, 2-16:1) + CTP ⇌ diphosphate + CDP-diacylglycerol (1-18:0, 2-16:1)  (cytoplasm)
   Genes: CDS1 [YBR029C]

74. PS synthase (1-18:0, 2-16:1), ER membrane
   CDP-diacylglycerol (1-18:0, 2-16:1) + L-serine → 2 H+ + CMP + phosphatidyl-L-serine (1-18:0, 2-16:1)  (cytoplasm)
   Genes: CHO1 [YER026C]
   Note: model.S(1281,1140) curated (PR #222)

75. DAG kinase (1-18:1, 2-16:1), ER membrane
   H+ + diglyceride (1-18:1, 2-16:1) + CTP → phosphatidate (1-18:1, 2-16:1) + CDP  (cytoplasm)
   Genes: DGK1 [YOR311C]
   Note: model.S(1281,1207) curated (PR #222)

76. DAG kinase (1-16:0, 2-18:1), ER membrane
   H+ + diglyceride (1-16:0, 2-18:1) + CTP → phosphatidate (1-16:0, 2-18:1) + CDP  (cytoplasm)
   Genes: DGK1 [YOR311C]
   Note: model.S(1281,1208) curated (PR #222)

77. CDP-diacylglycerol synthase (1-16:0, 2-18:1), ER membrane
   H+ + phosphatidate (1-16:0, 2-18:1) + CTP ⇌ diphosphate + CDP-diacylglycerol (1-16:0, 2-18:1)  (cytoplasm)
   Genes: CDS1 [YBR029C]

78. PS synthase (1-16:0, 2-18:1), ER membrane
   CDP-diacylglycerol (1-16:0, 2-18:1) + L-serine → 2 H+ + CMP + phosphatidyl-L-serine (1-16:0, 2-18:1)  (cytoplasm)
   Genes: CHO1 [YER026C]
   Note: model.S(1281,1142) curated (PR #222)

79. DAG kinase (1-16:1, 2-18:1), ER membrane
   H+ + diglyceride (1-16:1, 2-18:1) + CTP → phosphatidate (1-16:1, 2-18:1) + CDP  (cytoplasm)
   Genes: DGK1 [YOR311C]
   Note: model.S(1281,1209) curated (PR #222)

80. CDP-diacylglycerol synthase (1-16:1, 2-18:1), ER membrane
   H+ + phosphatidate (1-16:1, 2-18:1) + CTP ⇌ diphosphate + CDP-diacylglycerol (1-16:1, 2-18:1)  (cytoplasm)
   Genes: CDS1 [YBR029C]

81. DAG kinase (1-18:0, 2-18:1), ER membrane
   H+ + diglyceride (1-18:0, 2-18:1) + CTP → phosphatidate (1-18:0, 2-18:1) + CDP  (cytoplasm)
   Genes: DGK1 [YOR311C]
   Note: model.S(1281,1210) curated (PR #222)

82. CDP-diacylglycerol synthase (1-18:0, 2-18:1), ER membrane
   H+ + phosphatidate (1-18:0, 2-18:1) + CTP ⇌ diphosphate + CDP-diacylglycerol (1-18:0, 2-18:1)  (cytoplasm)
   Genes: CDS1 [YBR029C]

83. DAG kinase (1-18:1, 2-18:1), ER membrane
   H+ + diglyceride (1-18:1, 2-18:1) + CTP → phosphatidate (1-18:1, 2-18:1) + CDP  (cytoplasm)
   Genes: DGK1 [YOR311C]
   Note: model.S(1281,1211) curated (PR #222)

84. cholinephosphotransferase (1-16:0, 2-16:1), ER membrane
   diglyceride (1-16:0, 2-16:1) + CDP-choline → H+ + CMP + phosphatidylcholine (1-16:0, 2-16:1)  (cytoplasm)
   Genes: EPT1 [YHR123W] or CPT1 [YNL130C]

85. cholinephosphotransferase (1-16:1, 2-16:1), ER membrane
   diglyceride (1-16:1, 2-16:1) + CDP-choline → H+ + CMP + phosphatidylcholine (1-16:1, 2-16:1)  (cytoplasm)
   Genes: EPT1 [YHR123W] or CPT1 [YNL130C]

86. cholinephosphotransferase (1-18:0, 2-16:1), ER membrane
   diglyceride (1-18:0, 2-16:1) + CDP-choline → H+ + CMP + phosphatidylcholine (1-18:0, 2-16:1)  (cytoplasm)
   Genes: EPT1 [YHR123W] or CPT1 [YNL130C]

87. cholinephosphotransferase (1-18:1, 2-16:1), ER membrane
   diglyceride (1-18:1, 2-16:1) + CDP-choline → H+ + CMP + phosphatidylcholine (1-18:1, 2-16:1)  (cytoplasm)
   Genes: EPT1 [YHR123W] or CPT1 [YNL130C]

88. cholinephosphotransferase (1-16:0, 2-18:1), ER membrane
   diglyceride (1-16:0, 2-18:1) + CDP-choline → H+ + CMP + phosphatidylcholine (1-16:0, 2-18:1)  (cytoplasm)
   Genes: EPT1 [YHR123W] or CPT1 [YNL130C]

89. cholinephosphotransferase (1-16:1, 2-18:1), ER membrane
   diglyceride (1-16:1, 2-18:1) + CDP-choline → H+ + CMP + phosphatidylcholine (1-16:1, 2-18:1)  (cytoplasm)
   Genes: EPT1 [YHR123W] or CPT1 [YNL130C]

90. cholinephosphotransferase (1-18:0, 2-18:1), ER membrane
   diglyceride (1-18:0, 2-18:1) + CDP-choline → H+ + CMP + phosphatidylcholine (1-18:0, 2-18:1)  (cytoplasm)
   Genes: EPT1 [YHR123W] or CPT1 [YNL130C]

91. cholinephosphotransferase (1-18:1, 2-18:1), ER membrane
   diglyceride (1-18:1, 2-18:1) + CDP-choline → H+ + CMP + phosphatidylcholine (1-18:1, 2-18:1)  (cytoplasm)
   Genes: EPT1 [YHR123W] or CPT1 [YNL130C]

92. CL synthase (1-18:0, 2-16:1, 3-16:0, 4-16:1), mitochondrial membrane
   CDP-diacylglycerol (1-18:0, 2-16:1) + phosphatidylglycerol (1-16:0, 2-16:1) → 2 H+ + CMP + cardiolipin (1-18:0, 2-16:1, 3-16:0, 4-16:1)  (cytoplasm)
   Genes: CRD1 [YDL142C]
   Note: model.S(1588,1252) curated (PR #222)

93. CL (1-18:0, 2-16:1, 3-16:0, 4-16:1) phospholipase (3-position), mitochondrial membrane
   H2O + cardiolipin (1-18:0, 2-16:1, 3-16:0, 4-16:1) → H+ + palmitate + monolysocardiolipin (1-18:0, 2-16:1, 4-16:1)  (cytoplasm)
   Genes: CLD1 [YGR110W]

94. MLCL (1-18:0, 2-16:1, 4-16:1):PC (1-16:0, 2-16:1) acyltransferase, mitochondrial membrane
   monolysocardiolipin (1-18:0, 2-16:1, 4-16:1) + phosphatidylcholine (1-16:0, 2-16:1) ⇌ cardiolipin (1-18:0, 2-16:1, 3-16:1, 4-16:1) + 1-acylglycerophosphocholine (16:0)  (cytoplasm)
   Genes: TAZ1 [YPR140W]

95. MLCL (1-18:0, 2-16:1, 4-16:1):PC (1-16:1, 2-16:1) acyltransferase, mitochondrial membrane
   monolysocardiolipin (1-18:0, 2-16:1, 4-16:1) + phosphatidylcholine (1-16:1, 2-16:1) ⇌ cardiolipin (1-18:0, 2-16:1, 3-16:1, 4-16:1) + 1-acylglycerophosphocholine (16:1)  (cytoplasm)
   Genes: TAZ1 [YPR140W]

96. MLCL (1-18:0, 2-16:1, 4-16:1):PC (1-18:0, 2-16:1) acyltransferase, mitochondrial membrane
   monolysocardiolipin (1-18:0, 2-16:1, 4-16:1) + phosphatidylcholine (1-18:0, 2-16:1) ⇌ cardiolipin (1-18:0, 2-16:1, 3-16:1, 4-16:1) + 1-acylglycerophosphocholine (18:0)  (cytoplasm)
   Genes: TAZ1 [YPR140W]

97. MLCL (1-18:0, 2-16:1, 4-16:1):PC (1-18:1, 2-16:1) acyltransferase, mitochondrial membrane
   monolysocardiolipin (1-18:0, 2-16:1, 4-16:1) + phosphatidylcholine (1-18:1, 2-16:1) ⇌ cardiolipin (1-18:0, 2-16:1, 3-16:1, 4-16:1) + 1-acylglycerophosphocholine (18:1)  (cytoplasm)
   Genes: TAZ1 [YPR140W]

98. MLCL (2-16:1, 3-16:0, 4-16:1):PC (1-18:1, 2-16:1) acyltransferase, mitochondrial membrane
   monolysocardiolipin (2-16:1, 3-16:0, 4-16:1) + phosphatidylcholine (1-18:1, 2-16:1) ⇌ cardiolipin (1-16:1, 2-16:1, 3-16:0, 4-16:1) + 1-acylglycerophosphocholine (18:1)  (cytoplasm)
   Genes: TAZ1 [YPR140W]

99. MLCL (2-16:1, 3-16:0, 4-16:1):PC (1-16:0, 2-16:1) acyltransferase, mitochondrial membrane
   monolysocardiolipin (2-16:1, 3-16:0, 4-16:1) + phosphatidylcholine (1-16:0, 2-16:1) ⇌ cardiolipin (1-16:1, 2-16:1, 3-16:0, 4-16:1) + 1-acylglycerophosphocholine (16:0)  (cytoplasm)
   Genes: TAZ1 [YPR140W]

100. MLCL (2-16:1, 3-16:0, 4-16:1):PC (1-16:1, 2-16:1) acyltransferase, mitochondrial membrane
   monolysocardiolipin (2-16:1, 3-16:0, 4-16:1) + phosphatidylcholine (1-16:1, 2-16:1) ⇌ cardiolipin (1-16:1, 2-16:1, 3-16:0, 4-16:1) + 1-acylglycerophosphocholine (16:1)  (cytoplasm)
   Genes: TAZ1 [YPR140W]

101. MLCL (2-16:1, 3-16:0, 4-16:1):PC (1-18:0, 2-16:1) acyltransferase, mitochondrial membrane
   monolysocardiolipin (2-16:1, 3-16:0, 4-16:1) + phosphatidylcholine (1-18:0, 2-16:1) ⇌ cardiolipin (1-16:1, 2-16:1, 3-16:0, 4-16:1) + 1-acylglycerophosphocholine (18:0)  (cytoplasm)
   Genes: TAZ1 [YPR140W]

102. MLCL (2-16:1, 3-16:0, 4-16:1):PC (1-18:0, 2-18:1) acyltransferase, mitochondrial membrane
   monolysocardiolipin (2-16:1, 3-16:0, 4-16:1) + phosphatidylcholine (1-18:0, 2-18:1) ⇌ cardiolipin (1-18:1, 2-16:1, 3-16:0, 4-16:1) + 1-acylglycerophosphocholine (18:0)  (cytoplasm)
   Genes: TAZ1 [YPR140W]

103. MLCL (2-16:1, 3-16:0, 4-16:1):PC (1-16:0, 2-18:1) acyltransferase, mitochondrial membrane
   monolysocardiolipin (2-16:1, 3-16:0, 4-16:1) + phosphatidylcholine (1-16:0, 2-18:1) ⇌ cardiolipin (1-18:1, 2-16:1, 3-16:0, 4-16:1) + 1-acylglycerophosphocholine (16:0)  (cytoplasm)
   Genes: TAZ1 [YPR140W]

104. MLCL (2-16:1, 3-16:0, 4-16:1):PC (1-16:1, 2-18:1) acyltransferase, mitochondrial membrane
   monolysocardiolipin (2-16:1, 3-16:0, 4-16:1) + phosphatidylcholine (1-16:1, 2-18:1) ⇌ cardiolipin (1-18:1, 2-16:1, 3-16:0, 4-16:1) + 1-acylglycerophosphocholine (16:1)  (cytoplasm)
   Genes: TAZ1 [YPR140W]

105. MLCL (2-16:1, 3-16:0, 4-16:1):PC (1-18:1, 2-18:1) acyltransferase, mitochondrial membrane
   monolysocardiolipin (2-16:1, 3-16:0, 4-16:1) + phosphatidylcholine (1-18:1, 2-18:1) ⇌ cardiolipin (1-18:1, 2-16:1, 3-16:0, 4-16:1) + 1-acylglycerophosphocholine (18:1)  (cytoplasm)
   Genes: TAZ1 [YPR140W]

106. MLCL (2-16:1, 3-16:1, 4-16:1):PC (1-18:1, 2-16:1) acyltransferase, mitochondrial membrane
   monolysocardiolipin (2-16:1, 3-16:1, 4-16:1) + phosphatidylcholine (1-18:1, 2-16:1) ⇌ cardiolipin (1-16:1, 2-16:1, 3-16:1, 4-16:1) + 1-acylglycerophosphocholine (18:1)  (cytoplasm)
   Genes: TAZ1 [YPR140W]

107. MLCL (2-16:1, 3-16:1, 4-16:1):PC (1-16:0, 2-16:1) acyltransferase, mitochondrial membrane
   monolysocardiolipin (2-16:1, 3-16:1, 4-16:1) + phosphatidylcholine (1-16:0, 2-16:1) ⇌ cardiolipin (1-16:1, 2-16:1, 3-16:1, 4-16:1) + 1-acylglycerophosphocholine (16:0)  (cytoplasm)
   Genes: TAZ1 [YPR140W]

108. MLCL (2-16:1, 3-16:1, 4-16:1):PC (1-16:1, 2-16:1) acyltransferase, mitochondrial membrane
   monolysocardiolipin (2-16:1, 3-16:1, 4-16:1) + phosphatidylcholine (1-16:1, 2-16:1) ⇌ cardiolipin (1-16:1, 2-16:1, 3-16:1, 4-16:1) + 1-acylglycerophosphocholine (16:1)  (cytoplasm)
   Genes: TAZ1 [YPR140W]

109. MLCL (2-16:1, 3-16:1, 4-16:1):PC (1-18:0, 2-16:1) acyltransferase, mitochondrial membrane
   monolysocardiolipin (2-16:1, 3-16:1, 4-16:1) + phosphatidylcholine (1-18:0, 2-16:1) ⇌ cardiolipin (1-16:1, 2-16:1, 3-16:1, 4-16:1) + 1-acylglycerophosphocholine (18:0)  (cytoplasm)
   Genes: TAZ1 [YPR140W]

110. MLCL (1-16:1, 2-16:1, 4-16:1):PC (1-16:0, 2-16:1) acyltransferase, mitochondrial membrane
   monolysocardiolipin (1-16:1, 2-16:1, 4-16:1) + phosphatidylcholine (1-16:0, 2-16:1) ⇌ cardiolipin (1-16:1, 2-16:1, 3-16:1, 4-16:1) + 1-acylglycerophosphocholine (16:0)  (cytoplasm)
   Genes: TAZ1 [YPR140W]

111. MLCL (1-16:1, 2-16:1, 4-16:1):PC (1-16:1, 2-16:1) acyltransferase, mitochondrial membrane
   monolysocardiolipin (1-16:1, 2-16:1, 4-16:1) + phosphatidylcholine (1-16:1, 2-16:1) ⇌ cardiolipin (1-16:1, 2-16:1, 3-16:1, 4-16:1) + 1-acylglycerophosphocholine (16:1)  (cytoplasm)
   Genes: TAZ1 [YPR140W]

112. MLCL (1-16:1, 2-16:1, 4-16:1):PC (1-18:0, 2-16:1) acyltransferase, mitochondrial membrane
   monolysocardiolipin (1-16:1, 2-16:1, 4-16:1) + phosphatidylcholine (1-18:0, 2-16:1) ⇌ cardiolipin (1-16:1, 2-16:1, 3-16:1, 4-16:1) + 1-acylglycerophosphocholine (18:0)  (cytoplasm)
   Genes: TAZ1 [YPR140W]

113. MLCL (1-16:1, 2-16:1, 4-16:1):PC (1-18:1, 2-16:1) acyltransferase, mitochondrial membrane
   monolysocardiolipin (1-16:1, 2-16:1, 4-16:1) + phosphatidylcholine (1-18:1, 2-16:1) ⇌ cardiolipin (1-16:1, 2-16:1, 3-16:1, 4-16:1) + 1-acylglycerophosphocholine (18:1)  (cytoplasm)
   Genes: TAZ1 [YPR140W]

114. MLCL (2-16:1, 3-16:1, 4-16:1):PC (1-18:1, 2-18:1) acyltransferase, mitochondrial membrane
   monolysocardiolipin (2-16:1, 3-16:1, 4-16:1) + phosphatidylcholine (1-18:1, 2-18:1) ⇌ cardiolipin (1-18:1, 2-16:1, 3-16:1, 4-16:1) + 1-acylglycerophosphocholine (18:1)  (cytoplasm)
   Genes: TAZ1 [YPR140W]

115. MLCL (2-16:1, 3-16:1, 4-16:1):PC (1-16:0, 2-18:1) acyltransferase, mitochondrial membrane
   monolysocardiolipin (2-16:1, 3-16:1, 4-16:1) + phosphatidylcholine (1-16:0, 2-18:1) ⇌ cardiolipin (1-18:1, 2-16:1, 3-16:1, 4-16:1) + 1-acylglycerophosphocholine (16:0)  (cytoplasm)
   Genes: TAZ1 [YPR140W]

116. MLCL (2-16:1, 3-16:1, 4-16:1):PC (1-16:1, 2-18:1) acyltransferase, mitochondrial membrane
   monolysocardiolipin (2-16:1, 3-16:1, 4-16:1) + phosphatidylcholine (1-16:1, 2-18:1) ⇌ cardiolipin (1-18:1, 2-16:1, 3-16:1, 4-16:1) + 1-acylglycerophosphocholine (16:1)  (cytoplasm)
   Genes: TAZ1 [YPR140W]

117. MLCL (2-16:1, 3-16:1, 4-16:1):PC (1-18:0, 2-18:1) acyltransferase, mitochondrial membrane
   monolysocardiolipin (2-16:1, 3-16:1, 4-16:1) + phosphatidylcholine (1-18:0, 2-18:1) ⇌ cardiolipin (1-18:1, 2-16:1, 3-16:1, 4-16:1) + 1-acylglycerophosphocholine (18:0)  (cytoplasm)
   Genes: TAZ1 [YPR140W]

Subsystem: Glycerophospholipid metabolism